Microbial metabolism in diverse environments - Crocosphaera subtropica (part 1 of 2)
KEGG pathway cyt01120
Organism: Crocosphaera subtropica (Prokaryotes > Bacteria > Cyanobacteriota > Crocosphaera)
Derived from the reference map by orthology, which does not show that the pathway is active here.
Class: Pathway map

## Reductive pentose phosphate cycle (Calvin cycle) (module M00165, complete in this genome)
1) CO2 + D-Ribulose 1,5-bisphosphate <=> 3-Phospho-D-glycerate. D-Ribulose 1,5-bisphosphate + CO2 + H2O <=> 2 3-Phospho-D-glycerate (R00024, EC 4.1.1.39). Catalysed by ribulose-bisphosphate carboxylase large chain: rbcL (cce_3166); ribulose-bisphosphate carboxylase small chain: rbcS (cce_3164).
2) 3-Phospho-D-glycerate <=> 3-Phospho-D-glyceroyl phosphate. ATP + 3-Phospho-D-glycerate <=> ADP + 3-Phospho-D-glyceroyl phosphate (R01512, EC 2.7.2.3). Catalysed by phosphoglycerate kinase: pgk (cce_4219).
3) 3-Phospho-D-glyceroyl phosphate <=> D-Glyceraldehyde 3-phosphate. D-Glyceraldehyde 3-phosphate + Orthophosphate + NAD+ <=> 3-Phospho-D-glyceroyl phosphate + NADH + H+ (R01061, EC 1.2.1.12). Catalysed by glyceraldehyde 3-phosphate dehydrogenase (phosphorylating): cce_2132, gap (cce_3612).
4) D-Glyceraldehyde 3-phosphate <=> Glycerone phosphate (R01015, EC 5.3.1.1). Catalysed by triosephosphate isomerase (TIM): tpi (cce_4304).
5) D-Glyceraldehyde 3-phosphate + Glycerone phosphate <=> D-Fructose 1,6-bisphosphate. D-Fructose 1,6-bisphosphate <=> Glycerone phosphate + D-Glyceraldehyde 3-phosphate (R01068, EC 4.1.2.13). Catalysed by fructose-bisphosphate aldolase, class II: cce_1357; fructose-bisphosphate aldolase, class I: fda (cce_4254).
6) D-Fructose 1,6-bisphosphate <=> D-Fructose 6-phosphate. D-Fructose 1,6-bisphosphate + H2O <=> D-Fructose 6-phosphate + Orthophosphate (R00762, EC 3.1.3.11). Catalysed by fructose-1,6-bisphosphatase I: cce_4758; fructose-1,6-bisphosphatase II / sedoheptulose-1,7-bisphosphatase: glpX (cce_3974).
7) D-Fructose 6-phosphate + D-Glyceraldehyde 3-phosphate <=> D-Erythrose 4-phosphate + D-Xylulose 5-phosphate (R01067, EC 2.2.1.1). Catalysed by transketolase: tktA (cce_4627).
8) D-Erythrose 4-phosphate + Glycerone phosphate <=> Sedoheptulose 1,7-bisphosphate. Sedoheptulose 1,7-bisphosphate <=> Glycerone phosphate + D-Erythrose 4-phosphate (R01829, EC 4.1.2.13). Catalysed by fructose-bisphosphate aldolase, class II: cce_1357; fructose-bisphosphate aldolase, class I: fda.
9) From the product of step 7: D-Erythrose 4-phosphate + D-Fructose 6-phosphate <=> Sedoheptulose 7-phosphate + D-Glyceraldehyde 3-phosphate. Sedoheptulose 7-phosphate + D-Glyceraldehyde 3-phosphate <=> D-Erythrose 4-phosphate + D-Fructose 6-phosphate (R08575, EC 2.2.1.2). Catalysed by transaldolase: tal (cce_1376), talA (cce_4687).
10) From the product of step 8: Sedoheptulose 1,7-bisphosphate <=> Sedoheptulose 7-phosphate. Sedoheptulose 1,7-bisphosphate + H2O <=> Sedoheptulose 7-phosphate + Orthophosphate (R01845, EC 3.1.3.11, 3.1.3.37). Catalysed by fructose-1,6-bisphosphatase II / sedoheptulose-1,7-bisphosphatase: glpX.
11) Sedoheptulose 7-phosphate + D-Glyceraldehyde 3-phosphate <=> D-Ribose 5-phosphate + D-Xylulose 5-phosphate (R01641, EC 2.2.1.1). Catalysed by transketolase: tktA.
12) D-Ribose 5-phosphate <=> D-Ribulose 5-phosphate (R01056, EC 5.3.1.6). Catalysed by ribose 5-phosphate isomerase A: rpiA (cce_0103).
13) From the product of step 11: D-Xylulose 5-phosphate <=> D-Ribulose 5-phosphate. D-Ribulose 5-phosphate <=> D-Xylulose 5-phosphate (R01529, EC 5.1.3.1). Catalysed by ribulose-phosphate 3-epimerase: rpe (cce_0798).
14) D-Ribulose 5-phosphate <=> D-Ribulose 1,5-bisphosphate. ATP + D-Ribulose 5-phosphate <=> ADP + D-Ribulose 1,5-bisphosphate (R01523, EC 2.7.1.19). Catalysed by phosphoribulokinase: prk (cce_0995).

## Pentose phosphate pathway (Pentose phosphate cycle) (module M00004, complete in this genome)
1) beta-D-Glucose 6-phosphate <=> D-Glucono-1,5-lactone 6-phosphate. beta-D-Glucose 6-phosphate + NADP+ <=> D-Glucono-1,5-lactone 6-phosphate + NADPH + H+ (R02736, EC 1.1.1.363, 1.1.1.49). Catalysed by glucose-6-phosphate 1-dehydrogenase: zwf (cce_2536). Alternatively: beta-D-Glucose 6-phosphate + NAD+ <=> D-Glucono-1,5-lactone 6-phosphate + NADH + H+ (R10907, EC 1.1.1.363). Catalysed by glucose-6-phosphate 1-dehydrogenase: zwf.
2) D-Glucono-1,5-lactone 6-phosphate <=> 6-Phospho-D-gluconate. D-Glucono-1,5-lactone 6-phosphate + H2O <=> 6-Phospho-D-gluconate (R02035, EC 3.1.1.31). Catalysed by 6-phosphogluconolactonase: pgl (cce_4743).
3) 6-Phospho-D-gluconate <=> D-Ribulose 5-phosphate. 6-Phospho-D-gluconate + NADP+ <=> D-Ribulose 5-phosphate + CO2 + NADPH + H+ (R01528, EC 1.1.1.44). Catalysed by 6-phosphogluconate dehydrogenase: gnd (cce_3746). Alternatively: 6-Phospho-D-gluconate + NAD+ <=> D-Ribulose 5-phosphate + CO2 + NADH + H+ (R10221, EC 1.1.1.343). Catalysed by 6-phosphogluconate dehydrogenase: gnd.
4) D-Ribulose 5-phosphate <=> D-Xylulose 5-phosphate. Reaction R01529 (rpe), as in step 13 of module M00165.
5) From the product of step 3: D-Ribulose 5-phosphate <=> D-Ribose 5-phosphate. Reaction R01056 (rpiA), as in step 12 of module M00165.
6) D-Ribose 5-phosphate + D-Xylulose 5-phosphate <=> Sedoheptulose 7-phosphate + D-Glyceraldehyde 3-phosphate. Reaction R01641 (tktA), as in step 11 of module M00165.
7) Sedoheptulose 7-phosphate + D-Glyceraldehyde 3-phosphate <=> D-Erythrose 4-phosphate + D-Fructose 6-phosphate. Reaction R08575 (tal, talA), as in step 9 of module M00165.
8) D-Erythrose 4-phosphate + D-Xylulose 5-phosphate <=> D-Fructose 6-phosphate + D-Glyceraldehyde 3-phosphate. Reaction R01067 (tktA), as in step 7 of module M00165.
9) D-Fructose 6-phosphate <=> alpha-D-Glucose 6-phosphate. alpha-D-Glucose 6-phosphate <=> D-Fructose 6-phosphate (R13199, EC 5.3.1.9). Catalysed by glucose-6-phosphate isomerase: pgi1 (cce_0666), pgi2 (cce_5178).
10) alpha-D-Glucose 6-phosphate <=> beta-D-Glucose 6-phosphate (R02739, EC 5.3.1.9). Catalysed by glucose-6-phosphate isomerase: pgi1, pgi2.

## Assimilatory sulfate reduction, sulfate => H2S (module M00176, complete in this genome)
1) Sulfate <=> Adenylyl sulfate. ATP + Sulfate <=> Diphosphate + Adenylyl sulfate (R00529, EC 2.7.7.4). Catalysed by sulfate adenylyltransferase: met3 (cce_4658).
2) Adenylyl sulfate <=> 3'-Phosphoadenylyl sulfate. ATP + Adenylyl sulfate <=> ADP + 3'-Phosphoadenylyl sulfate (R00509, EC 2.7.1.25). Catalysed by adenylylsulfate kinase: cysC (cce_3972).
3) 3'-Phosphoadenylyl sulfate <=> Sulfite. Thioredoxin + 3'-Phosphoadenylyl sulfate <=> Thioredoxin disulfide + Sulfite + Adenosine 3',5'-bisphosphate (R02021, EC 1.8.4.8). Catalysed by phosphoadenosine phosphosulfate reductase: cysH (cce_0258).
4) Sulfite <=> Hydrogen sulfide. Hydrogen sulfide + 6 Oxidized ferredoxin + 3 H2O <=> Sulfite + 6 Reduced ferredoxin + 6 H+ (R00859, EC 1.8.7.1). Catalysed by sulfite reductase (ferredoxin): sir (cce_3180).

## Assimilatory nitrate reduction, nitrate => ammonia (module M00531, complete in this genome)
1) Nitrate <=> Nitrite. Nitrite + H2O + 2 Oxidized ferredoxin <=> Nitrate + 2 Reduced ferredoxin (R00791, EC 1.7.7.2). Catalysed by ferredoxin-nitrate reductase: narB (cce_1214).
2) Nitrite <=> Ammonia. Ammonia + 2 H2O + 6 Oxidized ferredoxin <=> Nitrite + 6 Reduced ferredoxin + 6 H+ (R00790, EC 1.7.7.1). Catalysed by ferredoxin-nitrite reductase: nirA (cce_1223).

## Phosphate acetyltransferase-acetate kinase pathway, acetyl-CoA => acetate (module M00579, complete in this genome)
1) Acetyl-CoA <=> Acetyl phosphate. Acetyl-CoA + Orthophosphate <=> CoA + Acetyl phosphate (R00230, EC 2.3.1.8). Catalysed by phosphate acetyltransferase: pta (cce_3096).
2) Acetyl phosphate <=> Acetate. ATP + Acetate <=> ADP + Acetyl phosphate (R00315, EC 2.7.2.1). Catalysed by acetate kinase: ackA1 (cce_0800), ackA2 (cce_5183).

## CAM (Crassulacean acid metabolism), dark (module M00168, complete in this genome)
1) Phosphoenolpyruvate + CO2 <=> Oxaloacetate. Orthophosphate + Oxaloacetate <=> H2O + Phosphoenolpyruvate + CO2 (R00345, EC 4.1.1.31). Catalysed by phosphoenolpyruvate carboxylase: ppc (cce_3822).
2) Oxaloacetate <=> (S)-Malate. (S)-Malate + NAD+ <=> Oxaloacetate + NADH + H+ (R00342, EC 1.1.1.37). Catalysed by malate dehydrogenase: mdh (cce_1850).

## Reductive citrate cycle (Arnon-Buchanan cycle) (module M00173, partly present)
1) Acetyl-CoA <=> Pyruvate. 2 Reduced ferredoxin + Acetyl-CoA + CO2 + 2 H+ <=> 2 Oxidized ferredoxin + Pyruvate + CoA (R01196, EC 1.2.7.1). Catalysed by pyruvate-ferredoxin/flavodoxin oxidoreductase: nifJ (cce_0953). Alternatively: Pyruvate + CoA + Oxidized flavodoxin <=> Acetyl-CoA + CO2 + Reduced flavodoxin (R10866, EC 1.2.8.1). Catalysed by pyruvate-ferredoxin/flavodoxin oxidoreductase: nifJ.
2) Pyruvate <=> Phosphoenolpyruvate. ATP + Pyruvate + H2O <=> AMP + Phosphoenolpyruvate + Orthophosphate (R00199, EC 2.7.9.2). Catalysed by pyruvate, water dikinase: cce_2775, ppsA (cce_4692).
3) Phosphoenolpyruvate <=> Oxaloacetate. Reaction R00345 (ppc), as in step 1 of module M00168.
4) Oxaloacetate <=> (S)-Malate. Reaction R00342 (mdh), as in step 2 of module M00168.
5) (S)-Malate <=> Fumarate. (S)-Malate <=> Fumarate + H2O (R01082, EC 4.2.1.2). Catalysed by fumarate hydratase, class II: fumC (cce_0396).
6) Fumarate <=> Succinate. Quinone + Succinate <=> Hydroquinone + Fumarate (R02164, EC 1.3.5.1). Catalysed by succinate dehydrogenase flavoprotein subunit: sdhA (cce_0663); succinate dehydrogenase iron-sulfur subunit: sdhB (cce_3244); succinate dehydrogenase cytochrome b subunit: cce_3228.
7) Succinate <=> Succinyl-CoA. ATP + Succinate + CoA <=> ADP + Orthophosphate + Succinyl-CoA (R00405, EC 6.2.1.5). Catalysed by succinyl-CoA synthetase alpha subunit: sucD (cce_2358); succinyl-CoA synthetase beta subunit: sucC (cce_2357).
8) Succinyl-CoA <=> 2-Oxoglutarate. Reaction R01197. No gene is listed for this step.
9) 2-Oxoglutarate <=> Isocitrate. Isocitrate + NADP+ <=> 2-Oxoglutarate + CO2 + NADPH + H+ (R00267, EC 1.1.1.42). Catalysed by isocitrate dehydrogenase: icd (cce_3202).
10) Isocitrate <=> cis-Aconitate. Isocitrate <=> cis-Aconitate + H2O (R01900, EC 4.2.1.3). Catalysed by aconitate hydratase 2 / 2-methylisocitrate dehydratase: acnB (cce_3280).
11) cis-Aconitate <=> Citrate. Citrate <=> cis-Aconitate + H2O (R01325, EC 4.2.1.3). Catalysed by aconitate hydratase 2 / 2-methylisocitrate dehydratase: acnB.
12) Citrate <=> (3S)-Citryl-CoA. Reaction R01322. No gene is listed for this step.
13) (3S)-Citryl-CoA <=> Oxaloacetate + Acetyl-CoA. Reaction R00354. No gene is listed for this step.

## Formaldehyde assimilation, serine pathway (module M00346, partly present)
1) Glycine <=> L-Serine. 5,10-Methylenetetrahydrofolate + Glycine + H2O <=> Tetrahydrofolate + L-Serine (R00945, EC 2.1.2.1). Catalysed by glycine hydroxymethyltransferase: glyA (cce_3951).
2) L-Serine <=> Hydroxypyruvate. L-Serine + Glyoxylate <=> Hydroxypyruvate + Glycine (R00588, EC 2.6.1.45). Catalysed by alanine-glyoxylate transaminase / serine-glyoxylate transaminase / serine-pyruvate transaminase: cce_2871.
3) Hydroxypyruvate <=> D-Glycerate. Reaction R01388. No gene is listed for this step.
4) D-Glycerate <=> 2-Phospho-D-glycerate. Reaction R08572. No gene is listed for this step.
5) 2-Phospho-D-glycerate <=> Phosphoenolpyruvate. 2-Phospho-D-glycerate <=> Phosphoenolpyruvate + H2O (R00658, EC 4.2.1.11). Catalysed by enolase 1/2/3: eno1 (cce_2156), eno2 (cce_5179).
6) Phosphoenolpyruvate <=> Oxaloacetate. Reaction R00345 (ppc), as in step 1 of module M00168.
7) Oxaloacetate <=> (S)-Malate. Reaction R00342 (mdh), as in step 2 of module M00168.
8) (S)-Malate <=> L-Malyl-CoA. Reaction R01256. No gene is listed for this step.
9) L-Malyl-CoA <=> Glyoxylate. Reaction R00473. No gene is listed for this step.
10) Glyoxylate <=> Glycine. Reaction R00588 (cce_2871), as in step 2 of module M00346.

## Further reactions
* Acetyl-CoA <=> Malonyl-CoA. ATP + Acetyl-CoA + HCO3- <=> ADP + Orthophosphate + Malonyl-CoA (R00742, EC 6.4.1.2). Catalysed by acetyl-CoA carboxylase, biotin carboxylase subunit: accC (cce_3275); acetyl-CoA carboxylase carboxyl transferase subunit alpha: accA (cce_3933); acetyl-CoA carboxylase carboxyl transferase subunit beta: accD (cce_2082); acetyl-CoA carboxylase biotin carboxyl carrier protein: accB (cce_2121).
* 2-Hydroxymuconate <=> gamma-Oxalocrotonate (R03966, EC 5.3.2.6). Catalysed by 4-oxalocrotonate tautomerase: cce_0691.
* 2-Hydroxy-5-methyl-cis,cis-muconate <=> 2-Oxo-5-methyl-cis-muconate (R05389, EC 5.3.2.6). Catalysed by 4-oxalocrotonate tautomerase: cce_0691.
* Oxaloacetate + Acetyl-CoA <=> Citrate. Citrate + CoA <=> Acetyl-CoA + H2O + Oxaloacetate (R00351, EC 2.3.3.1). Catalysed by citrate synthase: gltA (cce_1900).
* Isocitrate <=> Oxalosuccinate. Isocitrate + NADP+ <=> Oxalosuccinate + NADPH + H+ (R01899, EC 1.1.1.42). Catalysed by isocitrate dehydrogenase: icd.
* Oxalosuccinate <=> 2-Oxoglutarate. Oxalosuccinate <=> 2-Oxoglutarate + CO2 (R00268, EC 1.1.1.42). Catalysed by isocitrate dehydrogenase: icd.
* 2-Oxoglutarate <=> L-Glutamate. L-Glutamate + NADP+ + H2O <=> 2-Oxoglutarate + Ammonia + NADPH + H+ (R00248, EC 1.4.1.4). Catalysed by glutamate dehydrogenase (NADP+): gdhA (cce_0997).
* 5-Oxopentanoate <=> Glutarate. 5-Oxopentanoate + NAD+ + H2O <=> Glutarate + NADH + H+ (R02401, EC 1.2.1.20). Catalysed by succinate-semialdehyde dehydrogenase / glutarate-semialdehyde dehydrogenase: gabD (cce_4228).
* (S)-2-Hydroxyglutarate <=> 2-Oxoglutarate. (S)-2-Hydroxyglutarate + Quinone <=> 2-Oxoglutarate + Hydroquinone (R12217, EC 1.1.5.13). Catalysed by (S)-2-hydroxyglutarate dehydrogenase: cce_3361.
* Acetate <=> Acetyl-CoA. ATP + Acetate + CoA <=> AMP + Diphosphate + Acetyl-CoA (R00235, EC 6.2.1.1). Catalysed by acetyl-CoA synthetase: acs (cce_2016).
* 10-Formyltetrahydrofolate <=> 5,10-Methenyltetrahydrofolate. 5,10-Methenyltetrahydrofolate + H2O <=> 10-Formyltetrahydrofolate + H+ (R01655, EC 3.5.4.9). Catalysed by methylenetetrahydrofolate dehydrogenase (NADP+) / methenyltetrahydrofolate cyclohydrolase: folD (cce_0811).
* 5,10-Methenyltetrahydrofolate <=> 5,10-Methylenetetrahydrofolate. 5,10-Methylenetetrahydrofolate + NADP+ <=> 5,10-Methenyltetrahydrofolate + NADPH (R01220, EC 1.5.1.5). Catalysed by methylenetetrahydrofolate dehydrogenase (NADP+) / methenyltetrahydrofolate cyclohydrolase: folD.
* 5,10-Methylenetetrahydrofolate <=> 5-Methyltetrahydrofolate. 5-Methyltetrahydrofolate + NAD+ <=> 5,10-Methylenetetrahydrofolate + NADH + H+ (R07168, EC 1.5.1.54). Catalysed by methylenetetrahydrofolate reductase (NADH): cce_3533.
* 5-Amino-6-(1-D-ribitylamino)uracil <=> 5-Amino-5-(4-hydroxybenzyl)-6-(D-ribitylimino)-5,6-dihydrouracil. 5-Amino-6-(1-D-ribitylamino)uracil + L-Tyrosine + S-Adenosyl-L-methionine <=> 5-Amino-5-(4-hydroxybenzyl)-6-(D-ribitylimino)-5,6-dihydrouracil + Iminoglycine + L-Methionine + 5'-Deoxyadenosine (R12161, EC 2.5.1.147). Catalysed by 5-amino-6-(D-ribitylamino)uracil---L-tyrosine 4-hydroxyphenyl transferase: cce_4539.
* 5-Amino-5-(4-hydroxybenzyl)-6-(D-ribitylimino)-5,6-dihydrouracil <=> 7,8-Didemethyl-8-hydroxy-5-deazariboflavin. 5-Amino-5-(4-hydroxybenzyl)-6-(D-ribitylimino)-5,6-dihydrouracil + S-Adenosyl-L-methionine <=> 7,8-Didemethyl-8-hydroxy-5-deazariboflavin + Ammonia + L-Methionine + 5'-Deoxyadenosine (R12162, EC 4.3.1.32). Catalysed by 7,8-didemethyl-8-hydroxy-5-deazariboflavin synthase: cce_2717.
* (2R)-O-Phospho-3-sulfolactate <=> (2R)-3-Sulfolactate. (2R)-O-Phospho-3-sulfolactate + H2O <=> (2R)-3-Sulfolactate + Orthophosphate (R05789, EC 3.1.3.71). Catalysed by 2-phosphosulfolactate phosphatase: cce_1018.
* (2R)-3-Sulfolactate <=> 3-Sulfopyruvate. (2R)-3-Sulfolactate + NAD+ <=> 3-Sulfopyruvate + NADH + H+ (R07136, EC 1.1.1.37). Catalysed by malate dehydrogenase: mdh.
* L-Aspartate <=> 4-Phospho-L-aspartate. ATP + L-Aspartate <=> ADP + 4-Phospho-L-aspartate (R00480, EC 2.7.2.4). Catalysed by aspartate kinase: lysC (cce_4512).
* 4-Phospho-L-aspartate <=> L-Aspartate 4-semialdehyde. L-Aspartate 4-semialdehyde + Orthophosphate + NADP+ <=> 4-Phospho-L-aspartate + NADPH + H+ (R02291, EC 1.2.1.11). Catalysed by aspartate-semialdehyde dehydrogenase: asd (cce_0293).
* 2-Dehydro-3-deoxy-6-phospho-D-gluconate <=> Pyruvate + D-Glyceraldehyde 3-phosphate. 2-Dehydro-3-deoxy-6-phospho-D-gluconate <=> D-Glyceraldehyde 3-phosphate + Pyruvate (R05605, EC 4.1.2.14). Catalysed by 2-dehydro-3-deoxyphosphogluconate aldolase / (4S)-4-hydroxy-2-oxoglutarate aldolase: cce_0591.
* D-Fructose 6-phosphate <=> D-Fructose 1,6-bisphosphate. ATP + D-Fructose 6-phosphate <=> ADP + D-Fructose 1,6-bisphosphate (R00756, EC 2.7.1.11). Catalysed by ATP-dependent phosphofructokinase / diphosphate-dependent phosphofructokinase: pfkA1 (cce_0669), pfkA2 (cce_3253).
* Oxaloacetate <=> Phosphoenolpyruvate. ATP + Oxaloacetate <=> ADP + Phosphoenolpyruvate + CO2 (R00341, EC 4.1.1.49). Catalysed by phosphoenolpyruvate carboxykinase (ATP): cce_0508.
* (S)-Malate <=> Pyruvate + CO2. (S)-Malate + NADP+ <=> Pyruvate + CO2 + NADPH + H+ (R00216, EC 1.1.1.40). Catalysed by malate dehydrogenase (oxaloacetate-decarboxylating)(NADP+): cce_4356.
* Thiosulfate <=> Tetrathionate. 2 Thiosulfate + Decylubiquinone <=> Tetrathionate + Decylubiquinol (R07177, EC 1.8.5.2). Catalysed by thiosulfate dehydrogenase (quinone) large subunit: cce_2006.
* (Z)-But-2-ene-1,2,3-tricarboxylate <=> (2S,3R)-3-Hydroxybutane-1,2,3-tricarboxylate. (2S,3R)-3-Hydroxybutane-1,2,3-tricarboxylate <=> (Z)-But-2-ene-1,2,3-tricarboxylate + H2O (R04425, EC 4.2.1.99). Catalysed by aconitate hydratase 2 / 2-methylisocitrate dehydratase: acnB.
* Acetaldehyde <=> Acetate. Acetaldehyde + NAD+ + H2O <=> Acetate + NADH + H+ (R00710, EC 1.2.1.3). Catalysed by aldehyde dehydrogenase (NAD+): cce_2680, cce_3229.
* Acetylene <=> Ethylene. Acetylene + Reduced ferredoxin + 2 H+ + ATP + H2O <=> Ethylene + Oxidized ferredoxin + ADP + Orthophosphate (R05496, EC 1.18.6.1). Catalysed by nitrogenase molybdenum-iron protein alpha chain: nifD (cce_0560); nitrogenase iron protein NifH: nifH (cce_0559); nitrogenase molybdenum-iron protein beta chain: nifK (cce_0561).
* Glycolate <=> Glyoxylate. Glycolate + Oxygen <=> Glyoxylate + Hydrogen peroxide (R00475, EC 1.1.3.15). Catalysed by glycolate dehydrogenase FAD-linked subunit: glcD (cce_0061); glycolate dehydrogenase FAD-binding subunit: glcE (cce_3707); glycolate dehydrogenase iron-sulfur subunit: glcF (cce_3708).
* Glycolate <=> Glyoxylate. Glycolate + Acceptor <=> Glyoxylate + Reduced acceptor (R00476, EC 1.1.99.14). Catalysed by glycolate dehydrogenase FAD-linked subunit: glcD; glycolate dehydrogenase FAD-binding subunit: glcE; glycolate dehydrogenase iron-sulfur subunit: glcF.
* Pyruvate <=> Phosphoenolpyruvate. ATP + Pyruvate <=> ADP + Phosphoenolpyruvate (R00200, EC 2.7.1.40). Catalysed by pyruvate kinase: pykF4 (cce_0701), pykF3 (cce_1604), pykF1 (cce_3420), pykF2 (cce_5177).
* Pyruvate <=> Acetyl-CoA. Pyruvate + CoA + NAD+ <=> Acetyl-CoA + CO2 + NADH + H+ (R00209, EC 1.2.1.104). Catalysed by pyruvate dehydrogenase E1 component subunit alpha: pdhA (cce_0292); pyruvate dehydrogenase E1 component subunit beta: pdhB (cce_4647); dihydrolipoyl dehydrogenase: lpdA (cce_0735); pyruvate dehydrogenase E2 component (dihydrolipoyllysine-residue acetyltransferase): pdhC (cce_2750).
